shikimate degradation I in an organism or community that the file does not name
Subsystem of GCA_040096145.1 (dienerlab/2026_strain_course), a genome-scale metabolic model of an organism or community that the file does not name. It holds 3 reactions and 3 genes.

1. Quinate:pyrroloquinoline-quinone 3-oxidoreductase, EC 1.1.5.8
   Pyrroloquinoline-quinone + Quinate -> 5-Dehydroquinate + PQQH2  (cytosol)
   Genes: JBBMFH010000004_1_34 or JBBMFH010000011_1_120 or JBBMFH010000035_1_29

2. Shikimate:pyrroloquinoline-quinone 3-oxidoreductase, EC 1.1.5.8
   Pyrroloquinoline-quinone + Shikimate -> PQQH2 + 3-Dehydroshikimate  (cytosol)
   Genes: JBBMFH010000004_1_34 or JBBMFH010000011_1_120 or JBBMFH010000035_1_29

3. quinate:quinone 3-oxidoreductase, EC 1.1.5.8
   Quinate + C15602 -> 5-Dehydroquinate + Reduced quinone  (cytosol)
   Genes: JBBMFH010000004_1_34 or JBBMFH010000011_1_120 or JBBMFH010000035_1_29

Genes: JBBMFH010000004_1_34, JBBMFH010000011_1_120, JBBMFH010000035_1_29